Methylobacterium_SEED_model (roschlec/phdproject): Starch and sucrose metabolism
Organism: Methylobacterium radiotolerans
13 reactions and 11 genes.
The model file names no subsystems; reactions are grouped by the subsystem or pathway that their identifiers have in BiGG, VMH, KEGG or MetaCyc, so a group may be only a fragment of its pathway.

reaction | equation | compartment | EC | gene rule | PMID
maltose glucohydrolase | H2O + Maltose => 2 D-Glucose | cytosol_0 | 3.2.1.20 | fig|6666666.295457.peg.1561 | -
Amylomaltase (maltotetraose) | Maltose + Maltotetraose <=> D-Glucose + Maltopentaose | cytosol_0 | 2.4.1.25, 2.4.1.8, 3.2.1.20 | fig|6666666.295457.peg.1566 | -
D-Glucoside glucohydrolase | H2O + D-Glucoside <=> D-Glucose + ROH | cytosol_0 | 3.2.1.21 | fig|6666666.295457.peg.188 | -
Amylomaltase (maltopentaose) | Maltose + Maltopentaose <=> D-Glucose + Maltohexaose | cytosol_0 | 2.4.1.25, 2.4.1.8, 3.2.1.20 | fig|6666666.295457.peg.1566 | -
Amylomaltase (maltotriose) | Maltose + Amylotriose <=> D-Glucose + Maltotetraose | cytosol_0 | 2.4.1.25, 2.4.1.8, 3.2.1.20 | fig|6666666.295457.peg.1566 | -
Dextrin 6-alpha-D-glucanohydrolase | H2O + Starch <=> D-Glucose + Amylose | cytosol_0 | 3.2.1.33 | fig|6666666.295457.peg.1283 | -
Maltose alpha-D-glucosylmutase | Maltose <=> TRHL | cytosol_0 | 5.4.99.16 | fig|6666666.295457.peg.1564 or fig|6666666.295457.peg.315 | -
cellobiose glucohydrolase | H2O + CELB => 2 beta-D-Glucose | cytosol_0 | 3.2.1.21 | fig|6666666.295457.peg.188 | -
UDPglucuronate 4-epimerase | UDPglucuronate <=> UDPgalacturonate | cytosol_0 | 5.1.3.6 | fig|6666666.295457.peg.3673 or fig|6666666.295457.peg.2003 | -
Trehalose-6-phosphate phosphohydrolase | H2O + Trehalose 6-phosphate => Phosphate + TRHL | cytosol_0 | 3.1.3.12 | fig|6666666.295457.peg.5371 | -
CTP alpha D glucose 1 phosphate cytidylyltransferase | CTP + Glucose-1-phosphate <=> PPi + CDP-glucose | cytosol_0 | 2.7.7.33 | fig|6666666.295457.peg.1230 | -
cellobiose glucohydrolase | H2O + CELB => 2 D-Glucose | cytosol_0 | 3.2.1.21, 3.2.1.74 | fig|6666666.295457.peg.188 | -
GTP:alpha-D-glucose-1-phosphate guanylyltransferase | GTP + Glucose-1-phosphate <=> PPi + GDP-glucose | cytosol_0 | 2.7.7.34 | fig|6666666.295457.peg.3585 | -